745368.0 (lanl/friendlyNets), a genome-scale metabolic model of Gemmiger formicilis: subsystems with one or two reactions
The model file names no subsystems; reactions are grouped by the subsystem or pathway that their identifiers have in BiGG, VMH, KEGG or MetaCyc, so a group may be only a fragment of its pathway.

Benzoate degradation
- NADP + (S)-3-Hydroxybutyryl-CoA <-> NADPH + Acetoacetyl-CoA + H+ in the cytosol. (S)-3-Hydroxybutanoyl-CoA:NADP+ oxidoreductase (EC 1.1.1.157), encoded by ACDE48_RS09555.

S-adenosyl-L-methionine cycle I
- S-Ribosylhomocysteine -> Homocysteine + 4-5-dihydroxy-2-3-pentanedione in the cytosol. S-ribosylhomocysteine lyase (EC 4.4.1.21), encoded by ACDE48_RS01670.

(aminomethyl)phosphonate degradation
- H2O + PPi -> 2 Phosphate + H+ in the cytosol. diphosphate phosphohydrolase (EC 3.6.1.1), encoded by WP_270444409.1.

D-arabinose degradation II
- D-Arabinose <-> D-Ribulose in the cytosol. D-arabinose aldose-ketose-isomerase (EC 5.3.1.3), encoded by WP_270462108.1.

Taurine and hypotaurine metabolism
- ATP + Acetate <-> Acetylphosphate + ADP in the cytosol. ATP:acetate phosphotransferase (EC 2.7.2.1, 2.7.2.15), encoded by ACDE48_RS13025.
- Phosphate + Acetyl-CoA <-> CoA + Acetylphosphate in the cytosol. acetyl-CoA:phosphate acetyltransferase (EC 2.3.1.8), encoded by WP_078783681.1.

2-deoxy-D-glucose 6-phosphate degradation
- 2-Deoxy-D-gluconate + NAD <-> 3-Dehydro-2-deoxy-D-gluconate + NADH + H+ in the cytosol. 2-deoxy-D-gluconate 3-dehydrogenase (EC 1.1.1.125), encoded by ACDE48_RS09095 or WP_270461601.1.

Fatty Acid Degradation
- 2 Acetyl-CoA <-> CoA + Acetoacetyl-CoA in the cytosol. Acetyl-CoA:acetyl-CoA C-acetyltransferase (EC 2.3.1.9), encoded by ACDE48_RS09545 or ACDE48_RS09545.

poly(ribitol phosphate) wall teichoic acid biosynthesis I (B. subtilis)
- UDP-N-acetyl-D-mannosamine + Undecaprenyl diphospho N-acetyl-glucosamine <-> N-Acetyl-beta-D-mannosaminyl-1,4-N-acetyl-D- glucosaminyldiphosphoundecaprenol + UDP in the cytosol. UDP-N-acetyl-D-mannosamine:N-acetyl-beta-D-glucosaminyldiphosphoundecaprenol beta-1,4-N-acetylmannosaminyltransferase (EC 2.4.1.187), encoded by WP_270459878.1.

Steroid hormone biosynthesis
- Estrone 3-sulfate + H2O <-> Sulfate + Estrone + H+ in the cytosol. Estrone 3-sulfate sulfohydrolase (EC 3.1.6.1, 3.1.6.2), encoded by ACDE48_RS02830.

L-lysine biosynthesis I
- L-Aspartate4-semialdehyde + Pyruvate -> Dihydrodipicolinate + 2 H2O + H+ in the cytosol. L-Aspartate-4-semialdehyde hydro-lyase (adding pyruvate and cyclizing) (EC 4.2.1.52), encoded by WP_270459344.1.

superpathway of phospholipid biosynthesis I (bacteria)
- Glycerol-3-phosphate + strcoa -> CoA + 1-octadecanoyl-sn-glycerol 3-phosphate in the cytosol. acyl-CoA:sn-glycerol-3-phosphate 1-O-acyltransferase (EC 2.3.1.15), encoded by WP_270459127.1.

Riboflavin metabolism
- Riboflavin + ATP -> FMN + ADP + H+ in the cytosol. ATP:riboflavin 5'-phosphotransferase (EC 2.7.1.26), encoded by WP_270461160.1.
- ATP + FMN -> PPi + FAD in the cytosol. ATP:FMN adenylyltransferase (EC 2.7.7.2), encoded by WP_270461160.1.

Carbon fixation in photosynthetic organisms
- Sedoheptulose 1,7-bisphosphate <-> D-Erythrose4-phosphate + Glycerone-phosphate in the cytosol. Sedoheptulose 1,7-bisphosphate D-glyceraldehyde-3-phosphate-lyase (EC 4.1.2.-, 4.1.2.13), encoded by WP_078784297.1.
- D-fructose-6-phosphate + Glyceraldehyde3-phosphate <-> D-Xylulose5-phosphate + D-Erythrose4-phosphate in the cytosol. D-Fructose 6-phosphate:D-glyceraldehyde-3-phosphate glycolaldehyde transferase (EC 2.2.1.1), encoded by WP_270459921.1 or ACDE48_RS03980.

Nitrogen metabolism
- H2O + NAD + NH3 <-> Hydroxylamine + NADH + 2 H+ in the cytosol. ammonia:NAD+ oxidoreductase (EC 1.7.1.10, 1.7.99.1), encoded by WP_270461976.1.
- Carbamate + 2 H+ -> CO2 + NH3 in the cytosol. carbamate hydro-lyase (EC 3.5.1.110, 4.2.1.104), no gene assigned.

rubber biosynthesis
- Farnesyldiphosphate + Isopentenyldiphosphate -> trans,trans,cis-Geranylgeranyl diphosphate + PPi + H+ in the cytosol. Farnesyl diphosphate:Isopentenyl diphosphate farnesyl cistransferase (EC 2.5.1.-), encoded by uppS.

glycerol degradation V
- Glycerone + Phosphoenolpyruvate <-> Pyruvate + Glycerone-phosphate in the cytosol. Phosphoenolpyruvate:glycerone phosphotransferase (EC 2.7.1.121), encoded by WP_270460362.1.

Glutathione metabolism
- Cys-Gly + H2O <-> Glycine + L-Cysteine in the cytosol. L-cysteinylglycine dipeptidase (EC 3.4.11.1, 3.4.11.2, 3.4.11.23), encoded by WP_270459825.1 or map.

ATP biosynthesis
- ADP [cytosol] + Phosphate [cytosol] + 4 H+ [extracellular space] <-> H2O [cytosol] + ATP [cytosol] + 3 H+ [cytosol]. F(1)-ATPase (EC 3.6.3.14, 7.1.2.2), encoded by WP_270459185.1 or atpE or (WP_270441517.1 and atpD and WP_147610064.1 and atpC and WP_270459187.1) or WP_270459186.1.

superpathway of methylglyoxal degradation
- D-Lactate + Ubiquinone-8 -> Pyruvate + Ubiquinol-8 in the cytosol. D-lactate dehydrogenase (EC 1.1.-.-, 1.1.2.4, 1.1.5.-), encoded by WP_270461921.1 or WP_270461885.1.

aerobic respiration I (cytochrome c)
- NADH + H+ + Ubiquinone-8 -> NAD + Ubiquinol-8 in the cytosol. dihydronicotinamide adenine dinucleotide-coenzyme Q reductase (EC 1.6.5.2, 1.6.5.3, 1.6.5.9), encoded by WP_270459695.1.
- Succinate + Ubiquinone-8 <-> Fumarate + Ubiquinol-8 in the cytosol. fumarate reductase complex (i.e. FRD, involved in anaerobic respiration, repressed in aerobic respiration) (EC 1.3.5.1, 1.3.99.1), encoded by WP_270461802.1 or WP_270461802.1.

ophiobolin F biosynthesis
- Geranylgeranyl diphosphate + Isopentenyldiphosphate -> pendp + PPi + H+ in the cytosol. geranylgeranyl-diphosphate:isopentenyl-diphosphate transtransferase (EC 2.5.1.81), encoded by WP_270459297.1.

Phenylalanine metabolism
- Pyruvate + Acetaldehyde <-> 4-Hydroxy-2-oxovalerate in the cytosol. 4-hydroxy-2-oxopentanoate pyruvate-lyase (acetaldehyde-forming) (EC 4.1.3.39), encoded by WP_270460252.1.
- 2-Oxoglutarate + L-Phenylalanine <-> L-Glutamate + Phenylpyruvate in the cytosol. L-Phenylalanine:2-oxoglutarate aminotransferase (EC 2.6.1.1, 2.6.1.5, 2.6.1.57), encoded by WP_270461872.1 or WP_270460489.1 or WP_270461389.1 or WP_270461872.1 or WP_270459971.1 or WP_270443504.1.

Glycerolipid metabolism
- ATP + Glycerol -> ADP + H+ + Glycerol-3-phosphate in the cytosol. ATP:glycerol 3-phosphotransferase (EC 2.7.1.30), encoded by WP_270462116.1.

long-chain fatty acid activation
- ATP + CoA + ocdca -> PPi + AMP + H+ + strcoa in the cytosol. acyl-coenzyme A ligase (EC 6.2.1.3), encoded by WP_270459243.1.
- ATP + CoA + Myristic acid -> PPi + AMP + H+ + Myristoyl-CoA in the cytosol. acyl-coenzyme A ligase (EC 6.2.1.3), encoded by WP_270459243.1.

Carbon fixation pathways in prokaryotes
- Fumarate + FADH2 -> FAD + Succinate + H+ in the cytosol. Succinate:(acceptor) oxidoreductase (EC 1.3.99.1), encoded by WP_270461802.1.

9-decynoate biosynthesis
- Decanoate + ATP + ACP -> PPi + AMP + H+ + Decanoyl-ACP in the cytosol. acyl-[acyl-carrier-protein] synthetase  (n-C10:0) (EC 6.2.1.20), encoded by ACDE48_RS10735 or WP_270444290.1 or acpP.

muropeptide degradation
- L-alanine-D-glutamate <-> L-alanine-L-glutamate in the cytosol. L-alanyl-gamma-glutamate epimerase (EC 5.1.1.-, 5.1.1.20), encoded by WP_078784782.1.

sedoheptulose bisphosphate bypass
- ATP + Sedoheptulose7-phosphate -> ADP + H+ + Sedoheptulose 1,7-bisphosphate in the cytosol. ATP:Sedoheptulose 7-phosphate 1-phosphotransferase (EC 2.7.1.11), encoded by pfkA or ACDE48_RS11410.

enterobacterial common antigen biosynthesis
- dTDP-4-amino-4,6-dideoxy-D-galactose + 2-Oxoglutarate <-> L-Glutamate + dTDP-4-oxo-6-deoxy-D-glucose in the cytosol. dTDP-4-amino-4,6-dideoxy-D-galactose:2-oxoglutarate aminotransferase (EC 2.6.1.-, 2.6.1.33, 2.6.1.59), encoded by rffA.
- UDP-N-acetylglucosamine + Undecaprenylphosphate -> UMP + Undecaprenyl diphospho N-acetyl-glucosamine in the cytosol. UDP-N-acetyl-D-glucosamine:undecaprenyl-phosphate N-acetyl-D-glucosamine phosphotransferase (EC 2.7.8.33), no gene assigned.

thiamine diphosphate biosynthesis I (E. coli)
- (2R,5Z)-4-methyl-5-[2-(phosphonatooxy)ethylidene]-2,5-dihydro-1,3-thiazole-2-carboxylate + 2 H+ + 4-Amino-2-methyl-5-diphosphomethylpyrimidine -> CO2 + PPi + Thiamine phosphate in the cytosol. thiamin phosphate synthase (EC 2.5.1.3), encoded by thiE.

methylerythritol phosphate pathway I
- Oxidized-flavodoxins + H2O + 1-Hydroxy-2-methyl-2-butenyl 4-diphosphate <-> Reduced-flavodoxins + 2 H+ + 2-C-methyl-D-erythritol2-4-cyclodiphosphate in the cytosol. rxn43581_c0 (EC 1.17.7.3), encoded by ispG.

UDP-N-acetyl-beta-L-fucosamine biosynthesis
- UDP-2-acetamido-2,6-dideoxy-beta-L-talose <-> UDP-2-acetamido-2,6-dideoxy-L-galactose(2-) in the cytosol. UDP-2-acetamido-2,6-dideoxy-beta-L-talose 2-epimerase (EC 5.1.3.28), encoded by WP_270443712.1.

superpathway of fucose and rhamnose degradation
- 6-deoxy-alpha-L-galactopyranose <-> 6-deoxy-beta-L-galactopyranose in the cytosol. RXN0-5298 (EC 5.1.3.-, 5.1.3.29), encoded by WP_270462106.1.

glycogen degradation I
- Phosphate + Maltotetraose -> Glucose-1-phosphate + Amylotriose in the cytosol. maltodextrin phosphorylase (EC 2.4.1.1), encoded by ACDE48_RS03530 or WP_270460412.1.

Lysine degradation
- 2-Oxo-6-aminocaproate -> delta1-Piperideine-2-carboxylate + H2O + H+ in the cytosol. 6-Amino-2-oxohexanoate cyclation, no gene assigned.

Tryptophan metabolism
- 2-Amino-3-carboxymuconate semialdehyde -> H2O + Quinolinate in the cytosol. rxn02989, no gene assigned.

L-lysine degradation VII
- H2O2 + 2-Oxo-6-aminocaproate -> 5-Aminopentanoate + H2O + CO2 in the cytosol. RXN-8243, no gene assigned.

superpathway of chorismate metabolism
- 1-4-Dihydroxy-2-naphthoate + Farnesylfarnesylgeraniol -> CO2 + PPi + 2-Demethylmenaquinol 8 in the cytosol. 1,4-dihydroxy-2-naphthoate octaprenyltransferase (EC 2.5.1.74), no gene assigned.
- S-Adenosyl-L-methionine + 2-Octaprenyl-3-methyl-5-hydroxy-6-methoxy-1,4-benzoquinone -> S-Adenosyl-homocysteine + H+ + Ubiquinol-8 in the cytosol. 5-demethylubiquinone-8 methyltransferase (EC 2.1.1.64), no gene assigned.

trehalose biosynthesis I
- UDP + Trehalose 6-phosphate -> UDP-glucose + D-glucose-6-phosphate in the cytosol. UDPglucose:D-glucose-6-phosphate 1-alpha-D-glucosyltransferase (EC 2.4.1.15), no gene assigned.

pyridoxal 5'-phosphate biosynthesis II
- L-Glutamine + ribose-5-phosphate + Glyceraldehyde3-phosphate -> 3 H2O + Phosphate + Pyridoxal phosphate + L-Glutamate + H+ in the cytosol. pyridoxal 5'-phosphate synthase (glutamine hydrolyzing) (EC 4.3.3.6), no gene assigned.

Tyrosine metabolism
- Pyruvate + L-Tyrosine -> L-Alanine + p-hydroxyphenylpyruvate in the cytosol. L-tyrosine:pyruvate aminotransferase (EC 2.6.1.58), no gene assigned.

L-methionine biosynthesis I
- Dehydroalanine -> 2-iminiopropanoate in the cytosol. rxn41492_c0, no gene assigned.
- H2O + 2-iminiopropanoate -> NH3 + Pyruvate in the cytosol. rxn44493_c0, no gene assigned.

L-cysteine degradation II
- L-Cysteine -> H+ + H2S + Dehydroalanine in the cytosol. rxn47875_c0, no gene assigned.

sulfide oxidation III (persulfide dioxygenase)
- S-Sulfanylglutathione + O2 -> (2S)-2-azaniumyl-5-{[(2R)-1-[(carboxylatomethyl)amino]-1-oxo-3-(sulfinatosulfanyl)propan-2-yl]amino}-5-oxopentanoate + H+ in the cytosol. S-sulfanylglutathione:oxygen oxidoreductase, no gene assigned.
- H2O + (2S)-2-azaniumyl-5-{[(2R)-1-[(carboxylatomethyl)amino]-1-oxo-3-(sulfinatosulfanyl)propan-2-yl]amino}-5-oxopentanoate -> GSH + Sulfite in the cytosol. rxn41401_c0, no gene assigned.

sulfur oxidation II (Fe+3-dependent)
- GSH + S -> S-Sulfanylglutathione in the cytosol. R08677 (EC 1.13.11.18), no gene assigned.